ethanolamine utilization in an organism or community that the file does not name
Subsystem of ec042 (PaulineGHG/aucomana), a genome-scale metabolic model of an organism or community that the file does not name. It holds 5 reactions and 20 genes.

1. Acetate kinase (ACETATEKIN-RXN)
   ATP + acetate <-> ADP + acetyl phosphate  (cytosol)
   Genes: (EC042_2537) or (EC042_3407) or (EC042_2016)

2. phosphate acetyltransferase (PHOSACETYLTRANS-RXN)
   phosphate + acetyl-CoA <-> acetyl phosphate + CoA  (cytosol)
   Genes: (EC042_2538) or (EC042_2662) or (EC042_2657) or (EC042_2743)

3. alcohol dehydrogenase class-III (ALCOHOL-DEHYDROG-RXN)
   ethanol + NAD+ <-> acetaldehyde + NADH + H+  (cytosol)
   Genes: (EC042_3900) or (EC042_2652) or (EC042_0393) or (EC042_1294) or (EC042_1611) or (EC042_2997) or (EC042_0361) or (EC042_3537) or (EC042_0638)

4. acetaldehyde dehydrogenase (ACETALD-DEHYDROG-RXN)
   acetaldehyde + CoA + NAD+ <-> acetyl-CoA + NADH + H+  (cytosol)
   Genes: (EC042_0388) or (EC042_1294) or (EC042_2654)

5. Ethanolamine ammonia-lyase light (ETHAMLY-RXN)
   ethanolamine -> acetaldehyde + ammonium  (cytosol)
   Genes: (EC042_2649) or (EC042_2648)

Genes: EC042_0388, EC042_1294, EC042_2654, EC042_2537, EC042_3407, EC042_2016, EC042_3900, EC042_2652, EC042_0393, EC042_1611, EC042_2997, EC042_0361, EC042_3537, EC042_0638, EC042_2649, EC042_2648, EC042_2538, EC042_2662, EC042_2657, EC042_2743